One subsystem of AGORA2 Escherichia coli TW09109, a genome-scale metabolic model of Escherichia coli TW09109, version 2.01: 25 reactions and 24 genes.

1. 3-hydroxycinnamate hydroxylase, EC 1.14.13.-
   3-hydroxycinnamic acid + H+ + NADH + O2 -> 2,3-dihydroxicinnamic acid + H2O + NAD+  (cytosol)
   Genes: ECTW09109_RS22560
   MetaNetX MNXR156

2. 3-(3-hydroxy-phenyl)propionate hydroxylase, EC 1.14.13.-
   3-(3-hydroxy-phenyl)propionate + H+ + NADH + O2 -> 3-(2,3-Dihydroxyphenyl)propanoate + H2O + NAD+  (cytosol)
   Genes: ECTW09109_RS22560
   MetaNetX MNXR162

3. Cinnamate dioxygenase, EC 1.14.12.19, 1.14.12.-
   trans-Cinnamate + H+ + NADH + O2 -> cis-3-(3-carboxyethenyl)-3,5-cyclohexadiene-1,2-diol + NAD+  (cytosol)
   Genes: ECTW09109_RS08705 or ECTW09109_RS08700
   MetaNetX MNXR1169

4. 2,3-dihydroxycinnamate dehydrogenase, EC 1.3.1.87
   cis-3-(3-carboxyethenyl)-3,5-cyclohexadiene-1,2-diol + NAD+ -> 2,3-dihydroxicinnamic acid + H+ + NADH  (cytosol)
   Genes: ECTW09109_RS08695
   MetaNetX MNXR1546

5. 3-deoxy-D-arabino-heptulosonate 7-phosphate synthetase, EC 4.1.2.15
   D-Erythrose 4-phosphate + H2O + Phosphoenolpyruvate -> 2-Dehydro-3-deoxy-D-arabino-heptonate 7-phosphate + phosphate  (cytosol)
   Genes: unknown gene and (ECTW09109_RS08420 or ECTW09109_RS13855 or ECTW09109_RS15200) and unknown gene
   MetaNetX MNXR1486

6. 3-dehydroquinate synthase, EC 4.2.3.4
   2-Dehydro-3-deoxy-D-arabino-heptonate 7-phosphate -> 3-Dehydroquinate + phosphate  (cytosol)
   Genes: ECTW09109_RS04370
   MetaNetX MNXR1594

7. 3-dehydroquinate dehydratase, irreversible, EC 4.2.1.10
   3-Dehydroquinate -> 3-Dehydroshikimate + H2O  (cytosol)
   Genes: ECTW09109_RS13920
   MetaNetX MNXR55233

8. shikimate dehydrogenase, EC 1.1.1.25
   3-Dehydroshikimate + H+ + NADPH <-> NADP+ + Shikimate  (cytosol)
   Genes: ECTW09109_RS04780 or ECTW09109_RS13925
   MetaNetX MNXR55917

9. shikimate kinase, EC 2.7.1.71
   ATP + Shikimate -> ADP + H+ + Shikimate 5-phosphate  (cytosol)
   Genes: 1005520.3.4709_1.peg
   MetaNetX MNXR4842

10. 3-phosphoshikimate 1-carboxyvinyltransferase, EC 2.5.1.19
   Phosphoenolpyruvate + Shikimate 5-phosphate <-> 5-O-(1-Carboxyvinyl)-3-phosphoshikimate + phosphate  (cytosol)
   Genes: 1005520.3.1363_6.peg
   MetaNetX MNXR4464

11. chorismate synthase, EC 4.2.3.5
   5-O-(1-Carboxyvinyl)-3-phosphoshikimate -> chorismate + phosphate  (cytosol)
   Genes: 1005520.3.3523.peg
   MetaNetX MNXR1160

12. chorismate mutase, EC 5.4.99.5
   chorismate -> Prephenate  (cytosol)
   Genes: 1005520.3.3835_10_13.peg or 1005520.3.3836_10_23.peg
   MetaNetX MNXR1159

13. L-arogenate:2-oxoglutarate aminotransferase, EC 2.6.1.57
   L-Arogenate + Oxaloacetate <-> L-aspartate + Prephenate  (cytosol)
   Genes: 1005520.3.1383_16_21.peg or 1005520.3.1383_16_21.peg or 1005520.3.3150_20.peg or 1005520.3.5484_16.peg
   MetaNetX MNXR8691

14. prephenate dehydratase, EC 4.2.1.51
   H+ + Prephenate -> CO2 + H2O + keto-phenylpyruvate  (cytosol)
   Genes: 1005520.3.3835_10_13.peg
   MetaNetX MNXR4404

15. Phenylalanine Transaminase, EC 2.6.1.1, 2.6.1.42, 2.6.1.5, 2.6.1.57, 2.6.1.58, 2.6.1.9
   2-Oxoglutarate + L-phenylalanine <-> L-glutamate + keto-phenylpyruvate  (cytosol)
   Genes: 1005520.3.1383_16_21.peg or 1005520.3.1383_16_21.peg or 1005520.3.3150_20.peg or 1005520.3.5484_16.peg
   Rhea 25155; KEGG R00694; MetaNetX MNXR102631

16. 2-hydroxy-6-ketonona-2,4-dienedioic acid hydrolase, EC 3.7.1.-
   H2O + 2-Hydroxy-6-oxonona-2,4-diene-1,9-dioate -> H+ + 2-Oxopent-4-enoate + Succinate  (cytosol)
   Genes: ECTW09109_RS22550
   MetaNetX MNXR71753

17. 2-oxopent-4-enoate hydratase, EC 4.2.1.80
   H2O + 2-Oxopent-4-enoate -> 4-Hydroxy-2-oxopentanoate  (cytosol)
   Genes: ECTW09109_RS22545
   MetaNetX MNXR69594

18. 4-hydroxy-2-oxopentanoate aldolase, EC 4.1.3.39
   4-Hydroxy-2-oxopentanoate -> Acetaldehyde + Pyruvate  (cytosol)
   Genes: ECTW09109_RS22535
   MetaNetX MNXR2997

19. 2-hydroxy-6-ketononotrienedioate hydrolase, EC 3.7.1.14
   H2O + 2-hydroxy-6-ketononatrienedioate -> Fumarate + H+ + 2-Oxopent-4-enoate  (cytosol)
   Genes: ECTW09109_RS22550
   MetaNetX MNXR79300

20. Melilotate 3-monooxygenase, EC 1.14.13.4
   H+ + Melilotate + NADH + O2 -> 3-(2,3-Dihydroxyphenyl)propanoate + H2O + NAD+  (cytosol)
   Genes: ECTW09109_RS22560
   MetaNetX MNXR7422

21. Phenylacetate Coenzyme A Ligase, EC 6.2.1.30
   ATP + CoA + phenylacetate -> AMP + phenylacetyl-CoA(4-) + Diphosphate  (cytosol)
   Rhea 20959; KEGG R02539; MetaNetX MNXR102315

22. predicted multicomponent oxygenase/reductase subunit for phenylacetic acid degradation, EC 1.14.13.149
   H2O + O2 + phenylacetyl-CoA(4-) -> cis-dihydrodiol derivative of phenylacetyl-CoA  (cytosol)

23. Beta-ketoadipyl-CoA thiolase, EC 2.3.1.16
   CoA + cis-dihydrodiol derivative of phenylacetyl-CoA + H2O -> Acetyl-CoA + 3-hydroxyadipyl-CoA  (cytosol)

24. Phenylpropanoate Dioxygenase, EC 1.14.12.19
   H+ + NADH + O2 + Phenylpropanoate -> cis-3-(3-carboxyethyl)-3,5-cyclohexadiene-1,2-diol + NAD+  (cytosol)
   Genes: ECTW09109_RS08705 or ECTW09109_RS08700 or (ECTW09109_RS0128005 and ECTW09109_RS08690)
   MetaNetX MNXR4410

25. 2,3-dihydroxyphenylpropionate dehydrogenase, EC 1.3.1.87
   cis-3-(3-carboxyethyl)-3,5-cyclohexadiene-1,2-diol + NAD+ -> 3-(2,3-Dihydroxyphenyl)propanoate + H+ + NADH  (cytosol)
   Genes: ECTW09109_RS08695
   MetaNetX MNXR1582

Subsystem: Phenylalanine metabolism